YT_bin_42_pep (JianfengLiu1/Biohydrogen_GEMs_iMeta): Transport, extracellular
Organism: an organism or community that the file does not name
17 reactions and 13 genes.
The model file names no subsystems; reactions are grouped by the subsystem or pathway that their identifiers have in BiGG, VMH, KEGG or MetaCyc, so a group may be only a fragment of its pathway.

reaction | equation | compartment | EC | gene rule | PMID
Acetaldehyde reversible transport | Acetaldehyde [extracellular space] <-> Acetaldehyde [cytosol] | several | - | none (spontaneous) | -
N-acetyl-D-mannosamine transport via PTS | N-Acetyl-D-mannosamine [extracellular space] + Phosphoenolpyruvate [cytosol] -> N-Acetyl-D-mannosamine 6-phosphate [cytosol] + Pyruvate [cytosol] | several | - | YT_bin_42_GM001440 | -
L arganine reversible transport via proton symport | L-Arginine [extracellular space] + H+ [extracellular space] -> L-Arginine [cytosol] + H+ [cytosol] | several | - | YT_bin_42_GM001766 | -
Benzoate transport (diffusion) | Benzoate [extracellular space] <-> Benzoate [cytosol] | several | - | none (spontaneous) | -
CO2 transporter via diffusion | CO2 [extracellular space] <-> CO2 [cytosol] | several | - | none (spontaneous) | -
Deoxyribose transport via ABC system | ATP [cytosol] + Deoxyribose [extracellular space] + H2O [cytosol] -> ADP [cytosol] + Deoxyribose [cytosol] + H+ [cytosol] + Phosphate [cytosol] | several | - | YT_bin_42_GM000730 | -
Iron  II  transport | Fe2+ [extracellular space] -> Fe2+ [cytosol] | several | - | YT_bin_42_GM000313 or YT_bin_42_GM000523 or YT_bin_42_GM001103 | -
Fructose transport via PEP:Pyr PTS (f6p generating) | D-Fructose [extracellular space] + Phosphoenolpyruvate [cytosol] -> D-Fructose 6-phosphate [cytosol] + Pyruvate [cytosol] | several | - | YT_bin_42_GM000185 or YT_bin_42_GM001367 or YT_bin_42_GM001373 | -
H2O transport via diffusion | H2O [extracellular space] <-> H2O [cytosol] | several | - | none (spontaneous) | -
Maltotetraose transport via ABC system | ATP [cytosol] + H2O [cytosol] + Maltotetraose [extracellular space] -> ADP [cytosol] + H+ [cytosol] + Maltotetraose [cytosol] + Phosphate [cytosol] | several | 3.6.3 | YT_bin_42_GM000069 and YT_bin_42_GM000070 | -
Phosphate reversible transport via symport | H+ [extracellular space] + Phosphate [extracellular space] -> H+ [cytosol] + Phosphate [cytosol] | several | - | YT_bin_42_GM001506 | -
Putrescine/ornithine antiporter | Ornithine [cytosol] + Putrescine [extracellular space] <-> Ornithine [extracellular space] + Putrescine [cytosol] | several | - | - | -
Spermidine transport in via proton antiport | H+ [extracellular space] + Spermidine [cytosol] -> H+ [cytosol] + Spermidine [extracellular space] | several | - | - | -
D xylose reversible transport | D-Xylose [extracellular space] <-> D-Xylose [cytosol] | several | - | YT_bin_42_GM001415 | -
Boundary reactions, extracellular space, both ways: Nicotinate; L-Homoserine.
Boundary reactions, extracellular space, leaves the system: NMN.